One subsystem of AGORA2 Helicobacter pylori GAM246Ai, a genome-scale metabolic model of Helicobacter pylori GAM246Ai, version 2.01: 8 reactions and 8 genes.
Reactions are grouped by the subsystem they have in other AGORA2 strains.

1. Ferrochelatase, Cytosol
   Fe2+ + Protoporphyrin => 2 H+ + Protoheme  (cytoplasm)
   Genes: HMPREF1409_RS09910

2. glutamate-1-semialdehyde aminotransferase, EC 5.4.3.8
   L-Glutamate 1-semialdehyde <=> 5-Amino-4-oxopentanoate  (cytoplasm)
   Genes: HMPREF1409_RS07250

3. Porphobilinogen Synthase, EC 4.2.1.24
   2 5-Amino-4-oxopentanoate => 2 H2O + H+ + Porphobilinogen  (cytoplasm)
   Genes: HMPREF1409_RS04885

4. Hydroxymethylbilane Synthase, EC 2.5.1.61, 4.3.1.8
   H2O + 4 Porphobilinogen => Hydroxymethylbilane + 4 Ammonium  (cytoplasm)
   Genes: HMPREF1409_RS06905

5. Uroporphyrinogen-Iii Synthase, EC 4.2.1.75
   Hydroxymethylbilane => H2O + Uroporphyrinogen III  (cytoplasm)
   Genes: HMPREF1409_RS08210 or WP_001947592.1

6. Uroporphyrinogen Decarboxylase (Uroporphyrinogen Iii), EC 4.1.1.37
   4 H+ + Uroporphyrinogen III => 4 CO2 + Coproporphyrinogen III  (cytoplasm)
   Genes: HMPREF1409_RS08810

7. Coproporphyrinogen Oxidase (O2 Required), EC 1.3.3.3
   Coproporphyrinogen III + 2 H+ + O2 => 2 CO2 + 2 H2O + Protoporphyrinogen IX  (cytoplasm)
   Genes: HMPREF1409_RS08200

8. uroporphyrinogen decarboxylase (uroporphyrinogen I), EC 4.1.1.37
   UroporphyrinogenI + 4 H+ => 4 CO2 + Coproporphyrinogen I  (cytoplasm)
   Genes: HMPREF1409_RS08810

Subsystem: Heme synthesis